AAA028E20 (celawson87/reverseEcology): genome-scale metabolic model of an organism or community that the file does not name
File AAA028E20.xml in the GitHub repository celawson87/reverseEcology.

The model has 409 reactions, 568 metabolites and 225 genes. Metabolites by compartment: cytosol 532, extracellular 36.
The model file names no subsystems; reactions are grouped by the subsystem or pathway that their identifiers have in BiGG, VMH, KEGG or MetaCyc, so a group may be only a fragment of its pathway.

Subsystems (reactions, genes):
- Reactions with no subsystem: 108, 38
- Transport: 41, 40
- Purine metabolism: 22, 13
- Fatty acid elongation: 18, 2
- Pyrimidine metabolism: 17, 15
- Glycine, serine and threonine metabolism: 11, 14
- Phenylalanine, tyrosine and tryptophan biosynthesis: 10, 9
- Citrate cycle (TCA cycle): 9, 7
- Amino sugar and nucleotide sugar metabolism: 8, 7
- Pantothenate and CoA biosynthesis: 8, 5
- Terpenoid backbone biosynthesis: 7, 5
- Valine, leucine and isoleucine degradation: 7, 3
- Fatty acid biosynthesis: 7, 4
- Riboflavin metabolism: 6, 4
- Valine, leucine and isoleucine biosynthesis: 6, 4
- Glycolysis / Gluconeogenesis: 6, 8
- Arginine and proline metabolism: 6, 5
- Cysteine and methionine metabolism: 5, 3
- Histidine metabolism: 5, 5
- Ubiquinone and other terpenoid-quinone biosynthesis: 5, 5
- One carbon pool by folate: 5, 3
- Pentose phosphate pathway: 5, 5
- Vitamin B6 metabolism: 5, 6
- Glyoxylate and dicarboxylate metabolism: 5, 4
- Fatty Acid Degradation: 4, 2
- Lysine biosynthesis: 4, 4
- Glycerophospholipid metabolism: 4, 2
- Pyruvate metabolism: 4, 4
- Peptidoglycan biosynthesis: 4, 2
- Carotenoid biosynthesis: 3, 1
- Propanoate metabolism: 3, 3
- Galactose metabolism: 3, 3
- Nicotinate and nicotinamide metabolism: 3, 4
- Porphyrin and chlorophyll metabolism: 3, 3
- Pentose and glucuronate interconversions: 2, 2
- Phenylalanine metabolism: 2, 2
- Thiamine metabolism: 2, 2
- Fructose and mannose metabolism: 2, 2
- D-Glutamine and D-glutamate metabolism: 2, 2
- Methane metabolism: 2, 2
- Alanine, aspartate and glutamate metabolism: 2, 2
- D-Alanine metabolism: 2, 2
- Inositol phosphate metabolism: 2, 1
- Tryptophan metabolism: 2, 2
- aerobic respiration I (cytochrome c): 2, 3
- Starch and sucrose metabolism: 2, 2
- Lysine degradation: 1, 2
- Streptomycin biosynthesis: 1, 1
- Butanoate metabolism: 1, 1
- ophiobolin F biosynthesis: 1, 1
- Glutathione metabolism: 1, 1
- Tyrosine metabolism: 1, 1
- ATP biosynthesis: 1, 6
- sedoheptulose bisphosphate bypass: 1, 1
- Synthesis and degradation of ketone bodies: 1, 1
- Carbon fixation in photosynthetic organisms: 1, 1
- Nitrogen metabolism: 1, 1
- superpathway of histidine, purine, and pyrimidine biosynthesis: 1, 2
- Folate biosynthesis: 1, 2
- Glycerolipid metabolism: 1, 2
- enterobacterial common antigen biosynthesis: 1, 2
- rubber biosynthesis: 1, 1
- Carbon fixation pathways in prokaryotes: 1, 2
- acetoin degradation: 1, 1